One subsystem of CH8-bin.7 (IdunBurgos/Enrichment_cultures_GEM_analysis), a genome-scale metabolic model of an organism or community that the file does not name: 3 reactions.
The model file names no subsystems; reactions are grouped by the subsystem or pathway that their identifiers have in BiGG, VMH, KEGG or MetaCyc, so a group may be only a fragment of its pathway.

1. Murein polymerizing transglycosylase
   2 Undecaprenyl-diphospho-N-acetylmuramoyl-(N-acetylglucosamine)-L-ala-D-glu-meso-2,6-diaminopimeloyl-D-ala-D-ala [cytosol] -> 2 H+ [cytosol] + Two linked disacharide pentapeptide murein units (uncrosslinked, middle of chain) [periplasm] + 2 Undecaprenyl diphosphate [cytosol]

2. Murein L,D-carboxypeptidase (murein5p5p) (periplasm), EC 3.4.17.13
   H2O + Two linked disacharide pentapeptide murein units (uncrosslinked, middle of chain) -> D-Alanyl-D-alanine + Two linked disacharide pentapeptide and tripeptide murein units (uncrosslinked, middle of chain)  (periplasm)

3. Murein D,D-carboxypeptidase (murein5p3p) (periplasm), EC 3.4.16.4
   H2O + Two linked disacharide pentapeptide and tripeptide murein units (uncrosslinked, middle of chain) -> D-Alanine + Two linked disacharide tetrapeptide and tripeptide murein units (uncrosslinked, middle of chain)  (periplasm)

Subsystem: Murein Biosynthesis